Methane metabolism in Escherichia coli EPECa12
Subsystem of AGORA2 Escherichia coli EPECa12, a genome-scale metabolic model of Escherichia coli EPECa12, version 2.01. It holds 5 reactions and 6 genes.

1. 6-phospho-3-hexuloisomerase, EC 5.3.1.27
   D-arabino-6-Phospho-hex-3-ulose <=> D-Fructose 6-phosphate  (cytosol)
   Genes: BD53_RS05185 or WP_001149599.1

2. alpha,beta-Dihydroxyethyl-TPP:formaldehyde glycolaldehydetransferase
   alpha,beta-Dihydroxyethyl-ThDP + formaldehyde <=> glycerone + proton + Thiamine diphosphate  (cytosol)
   Genes: WP_000006815.1

3. D-Xylulose-5-phosphate:formaldehyde glycolaldehydetransferase
   formaldehyde + D-xylulose 5-phosphate(2-) <=> glycerone + Glyceraldehyde 3-phosphate  (cytosol)
   Genes: WP_000006815.1

4. formaldehyde dehydrogenase, EC 1.1.1, 1.1.1.284
   hydroxymethylglutathione + Nicotinamide adenine dinucleotide <=> S-formylglutathionate(1-) + proton + Nicotinamide adenine dinucleotide - reduced  (cytosol)
   Genes: WP_000842102.1 or BD53_RS21635

5. S-(hydroxymethyl)glutathione:NADP+ oxidoreductase, EC 1.1.1.284
   S-(hydroxymethyl)glutathione(1-) + Nicotinamide adenine dinucleotide phosphate <=> S-formylglutathionate(1-) + proton + Nicotinamide adenine dinucleotide phosphate - reduced  (cytosol)
   Genes: WP_000646150.1 or (WP_000842102.1 or BD53_RS21635)

Genes: BD53_RS05185, WP_001149599.1, WP_000006815.1, WP_000842102.1, BD53_RS21635, WP_000646150.1